Galactose metabolism in Bradyrhizobium japonicum (strain USDA 110)
Subsystem of Path2Models BMID000000140454, a genome-scale metabolic model of Bradyrhizobium japonicum (strain USDA 110). It holds 17 reactions and 35 genes.
The model assigns no subsystems; reactions are grouped by the KEGG pathway of their KEGG reaction, so a group may be only a fragment of its pathway. Arrows are two-way because the pipeline did not curate directions.

1. alpha-D-Glucose 1-phosphate 1,6-phosphomutase (MNXR34277_i), EC 5.4.2.10, 5.4.2.2, 5.4.2.5, 5.4.2.6, 5.4.2.8
   alpha-D-glucose 6-phosphate(2-) ⇌ alpha-D-glucose 1-phosphate(2-)  (intracellular)
   Genes: bll8126 or blr2389 or MetaCyc_GJEJ_8184_MONOMER or MetaCyc_GJEJ_8330_MONOMER or MetaCyc_GJEJ_2411_MONOMER

2. UTP:alpha-D-glucose-1-phosphate uridylyltransferase (MNXR37123_i), EC 2.7.7.9
   H(+) + diphosphate(3-) + UDP-D-glucose(2-) ⇌ H(+) + UTP (3-) + alpha-D-glucose 1-phosphate(2-)  (intracellular)
   Genes: blr1499 or MetaCyc_GJEJ_1517_MONOMER

3. UDP-glucose:alpha-D-galactose-1-phosphate uridylyltransferase (MNXR56013_i), EC 2.7.7.12
   alpha-D-galactose 1-phosphate(2-) + UDP-D-glucose(2-) ⇌ alpha-D-glucose 1-phosphate(2-) + UDP-alpha-D-galactose  (intracellular)

4. UDP-glucose 4-epimerase (MNXR55998_i), EC 5.1.3.2
   UDP-D-glucose(2-) ⇌ UDP-alpha-D-galactose  (intracellular)
   Genes: bll0593 or bll5923 or bll6007 or bll6421 or blr5421 or blr5931 or blr5989 or blr6312 or blr7578 or MetaCyc_GJEJ_5978_MONOMER or MetaCyc_GJEJ_6359_MONOMER or MetaCyc_GJEJ_7633_MONOMER or MetaCyc_GJEJ_5970_MONOMER or MetaCyc_GJEJ_6036_MONOMER or MetaCyc_GJEJ_6054_MONOMER or MetaCyc_GJEJ_6468_MONOMER

5. UTP:D-Tagatose 6-phosphate 1-phosphotransferase (MNXR59464_i), EC 2.7.1.11
   2 H(+) + D-tagatose 1,6-bisphosphate + UDP ⇌ UTP (3-) + D-tagatofuranose 6-phosphate(2-)  (intracellular)
   Genes: bll2850 or blr4659

6. ATP:D-tagatose-6-phosphate 1-phosphotransferase (MNXR4173_i), EC 2.7.1.11, 2.7.1.144, 2.7.1.145, 2.7.1.56
   H(+) + D-tagatose 1,6-bisphosphate + ADP ⇌ ATP + D-tagatofuranose 6-phosphate(2-)  (intracellular)
   Genes: bll2850 or blr4659

7. CTP:D-Tagatose 6-phosphate 1-phosphotransferase (MNXR59463_i), EC 2.7.1.11
   2 H(+) + D-tagatose 1,6-bisphosphate + CDP ⇌ CTP(3-) + D-tagatofuranose 6-phosphate(2-)  (intracellular)
   Genes: bll2850 or blr4659

8. ITP:D-Tagatose 6-phosphate 1-phosphotransferase (MNXR59465_i), EC 2.7.1.11
   2 H(+) + D-tagatose 1,6-bisphosphate + IDP ⇌ ITP(3-) + D-tagatofuranose 6-phosphate(2-)  (intracellular)
   Genes: bll2850 or blr4659

9. ATP:alpha-D-glucose 6-phosphotransferase (MNXR14890_i), EC 2.7.1.1, 2.7.1.2
   H(+) + alpha-D-glucose 6-phosphate(2-) + ADP ⇌ ATP + alpha-D-glucose  (intracellular)
   Genes: blr4550 or blr4658

10. alpha-D-Glucose 6-phosphate phosphohydrolase (MNXR14892_i), EC 3.1.3.9
   H2O + alpha-D-glucose 6-phosphate(2-) ⇌ phosphate + alpha-D-glucose  (intracellular)
   Genes: blr4550 or blr4658

11. D-tagatose 1,6-bisphosphate D-glyceraldehyde-3-phosphate-lyase (glycerone-phosphate-forming) (MNXR5031_i), EC 4.1.2.40
   D-tagatose 1,6-bisphosphate ⇌ D-glyceraldehyde 3-phosphate + glycerone phosphate  (intracellular)
   Genes: bll6350 or MetaCyc_GJEJ_6397_MONOMER

12. 2-dehydro-3-deoxy-D-galactonate-6-phosphate D-glyceraldehyde-3-phosphate-lyase (pyruvate-forming) (MNXR33277_i), EC 4.1.2.21
   pyruvate + D-glyceraldehyde 3-phosphate ⇌ 6-phosphonato-2-dehydro-3-deoxy-D-galactate(3-)  (intracellular)
   Genes: bll7287 or MetaCyc_GJEJ_7340_MONOMER

13. ATP:2-dehydro-3-deoxy-galactonokinase (MNXR33792_i), EC 2.7.1.58
   H(+) + ADP + 6-phosphonato-2-dehydro-3-deoxy-D-galactate(3-) ⇌ 2-dehydro-3-deoxy-D-galactonate + ATP  (intracellular)
   Genes: bll7288 or MetaCyc_GJEJ_7341_MONOMER

14. D-Galactonate hydro-lyase (MNXR2500_i), EC 4.2.1.6
   D-galactonate ⇌ 2-dehydro-3-deoxy-D-galactonate + H2O  (intracellular)

15. sucrose glucohydrolase (MNXR55928_i), EC 3.2.1.10, 3.2.1.20, 3.2.1.26, 3.2.1.48
   sucrose + H2O ⇌ beta-D-fructofuranose + D-glucopyranose  (intracellular)
   Genes: blr0901

16. D-Galactose:NAD+ 1-oxidoreductase (MNXR35561_i), EC 1.1.1.48
   H(+) + NADH(2-) + D-galactono-1,4-lactone ⇌ NAD(+) + D-galactopyranose  (intracellular)
   Genes: blr3205

17. D-Galactose:NADP+ 1-oxidoreductase (MNXR35563_i), EC 1.1.1.120, 1.1.1.48
   H(+) + D-galactono-1,4-lactone + NADPH ⇌ NADP(+) + D-galactopyranose  (intracellular)
   Genes: blr3205